AGORA2 Pseudomonas aeruginosa ATCC 14886: Fatty acid biosynthesis
Organism: Pseudomonas aeruginosa ATCC 14886
3 reactions and 11 genes.
Reactions are grouped by the subsystem they have in other AGORA2 strains.

- 3-Hydroxy-OPC4-CoA + Nicotinamide adenine dinucleotide <-> 3-Oxo-OPC4-CoA + proton + Nicotinamide adenine dinucleotide - reduced in the cytoplasm. 3-Hydroxy-OPC4-CoA :NAD+ Oxidoreductase, encoded by WP_003123675.1 or PABE171_RS15315 or PABE171_RS28860 or WP_003122887.1 or PABE171_RS17895 or PABE171_RS12620 or PABE171_RS18465 or WP_003100703.1 or PABE171_RS11470 or WP_003123194.1 or WP_003122157.1.
- 3-Hydroxy-OPC6-CoA + Nicotinamide adenine dinucleotide <-> 3-Oxo-OPC6-CoA + proton + Nicotinamide adenine dinucleotide - reduced in the cytoplasm. 3-Hydroxy-OPC6-CoA:NAD+ Oxidoreductase, encoded by PABE171_RS28860 or PABE171_RS15315 or PABE171_RS18465 or WP_003122887.1 or PABE171_RS17895 or PABE171_RS12620 or WP_003123675.1 or WP_003123194.1 or PABE171_RS11470 or WP_003122157.1 or WP_003100703.1.
- 3-Hydroxy-OPC8-CoA + Nicotinamide adenine dinucleotide <-> 3-Oxo-OPC8-CoA + proton + Nicotinamide adenine dinucleotide - reduced in the cytoplasm. 3-Hydroxy-OPC8-CoA:NAD+ Oxidoreductase, encoded by WP_003122157.1 or WP_003123194.1 or PABE171_RS11470 or WP_003100703.1 or PABE171_RS18465 or PABE171_RS12620 or WP_003122887.1 or PABE171_RS17895 or PABE171_RS28860 or PABE171_RS15315 or WP_003123675.1.

Genes: WP_003123675.1, PABE171_RS15315, PABE171_RS28860, WP_003122887.1, PABE171_RS17895, PABE171_RS12620, PABE171_RS18465, WP_003100703.1, PABE171_RS11470, WP_003123194.1, WP_003122157.1